One subsystem of Path2Models BMID000000140812, a genome-scale metabolic model of Tsukamurella paurometabola (strain ATCC 8368 / DSM 20162 / JCM 10117 / NBRC 16120 / NCTC 13040): 25 reactions and 23 genes.
The model assigns no subsystems; reactions are grouped by the KEGG pathway of their KEGG reaction, so a group may be only a fragment of its pathway. Arrows are two-way because the pipeline did not curate directions.

1. 5,10-Methylenetetrahydrofolate:dUMP C-methyltransferase, EC 2.1.1.45
   (6R)-5,10-methylenetetrahydrofolate + dUMP <=> dTMP + dihydrofolate(2-)  (intracellular)
   Genes: Tpau_1760 or MetaCyc_GI2W_1777_MONOMER
   KEGG R02101

2. 5,6,7,8-tetrahydrofolate:NAD+ oxidoreductase, EC 1.5.1.3
   H(+) + NADH(2-) + dihydrofolate(2-) <=> (6S)-5,6,7,8-tetrahydrofolate + NAD(+)  (intracellular)
   Genes: Tpau_1761
   KEGG R00936

3. dihydrofolate:NAD+ oxidoreductase, EC 1.5.1.3
   H(+) + NADH(2-) + folate <=> dihydrofolate(2-) + NAD(+)  (intracellular)
   Genes: Tpau_1761
   KEGG R02235

4. 5,6,7,8-tetrahydrofolate:NADP+ oxidoreductase, EC 1.5.1.3
   H(+) + dihydrofolate(2-) + NADPH <=> NADP(+) + (6S)-5,6,7,8-tetrahydrofolate  (intracellular)
   Genes: Tpau_1761 or MetaCyc_GI2W_1778_MONOMER
   KEGG R00939

5. dihydrofolate:NADP+ oxidoreductase, EC 1.5.1.3
   H(+) + NADPH + folate <=> dihydrofolate(2-) + NADP(+)  (intracellular)
   Genes: Tpau_1761
   KEGG R02236

6. 5-methyltetrahydrofolate:NADP+ oxidoreductase, EC 1.5.1.20, 1.7.99.5
   H(+) + (6R)-5,10-methylenetetrahydrofolate + NADPH <=> 5-methyltetrahydrofolate(2-) + NADP(+)  (intracellular)
   Genes: Tpau_2661
   KEGG R01224

7. 5-Methyltetrahydrofolate:L-homocysteine S-methyltransferase, EC 2.1.1.13, 2.1.1.14
   L-methionine zwitterion + (6S)-5,6,7,8-tetrahydrofolate <=> homocysteine zwitterion + 5-methyltetrahydrofolate(2-)  (intracellular)
   Genes: Tpau_2144 or MetaCyc_GI2W_2165_MONOMER
   KEGG R00946

8. 5-methyltetrahydrofolate:NAD+ oxidoreductase, EC 1.5.1.20
   H(+) + NADH(2-) + (6R)-5,10-methylenetetrahydrofolate <=> 5-methyltetrahydrofolate(2-) + NAD(+)  (intracellular)
   Genes: Tpau_2661 or MetaCyc_GI2W_2687_MONOMER
   KEGG R07168

9. 5-methyltetrahydrofolate:ferredoxin oxidoreductase, EC 1.5.7.1
   2 H(+) + 2 reduced ferredoxin + (6R)-5,10-methylenetetrahydrofolate <=> 2 oxidized ferredoxin + 5-methyltetrahydrofolate(2-)  (intracellular)
   Genes: Tpau_2661
   KEGG R01217

10. Trimethylsulfonium:tetrahydrofolate N-methyltransferase, EC 2.1.1.19
   H(+) + 5-methyltetrahydrofolate(2-) + dimethyl sulfide <=> trimethylsulfonium + (6S)-5,6,7,8-tetrahydrofolate  (intracellular)
   KEGG R02573

11. 10-Formyltetrahydrofolate:5'-phosphoribosylglycinamide formyltransferase, EC 2.1.2.2
   H(+) + N(2)-formyl-N(1)-(5-phospho-D-ribosyl)glycinamide(2-) + (6S)-5,6,7,8-tetrahydrofolate <=> 10-formyltetrahydrofolate(2-) + N(1)-(5-phospho-D-ribosyl)glycinamide(1-)  (intracellular)
   Genes: Tpau_3305 or Tpau_3304 or MetaCyc_GI2W_3342_MONOMER
   KEGG R04325

12. 10-Formyltetrahydrofolate:5'-phosphoribosyl-5-amino-4-imidazolecarboxamide formyltransferase, EC 2.1.2.3
   10-formyltetrahydrofolate(2-) + 5-amino-1-(5-phospho-D-ribosyl)imidazole-4-carboxamide(2-) <=> 5-formamido-1-(5-phospho-D-ribosyl)imidazole-4-carboxamide(2-) + (6S)-5,6,7,8-tetrahydrofolate  (intracellular)
   Genes: Tpau_3304 or Tpau_3305 or MetaCyc_GI2W_3341_MONOMER
   KEGG R04560

13. 5,10-Methylenetetrahydrofolate:glycine hydroxymethyltransferase, EC 2.1.2.1
   (6R)-5,10-methylenetetrahydrofolate + H2O + glycine <=> L-serine + (6S)-5,6,7,8-tetrahydrofolate  (intracellular)
   Genes: Tpau_3130 or Tpau_1523 or MetaCyc_GI2W_3164_MONOMER
   KEGG R00945

14. S-aminomethyldihydrolipoylprotein:(6S)-tetrahydrofolate aminomethyltransferase (ammonia-forming), EC 2.1.2.10
   NH4(+) + dihydrolipoylprotein + (6R)-5,10-methylenetetrahydrofolate <=> (6S)-5,6,7,8-tetrahydrofolate + S(8)-aminomethyldihydrolipoylprotein  (intracellular)
   Genes: Tpau_1523 or Tpau_3130
   KEGG R04125

15. 10-Formyltetrahydrofolate amidohydrolase, EC 3.5.1.10
   H2O + 10-formyltetrahydrofolate(2-) <=> H(+) + formate + (6S)-5,6,7,8-tetrahydrofolate  (intracellular)
   Genes: Tpau_3654 or MetaCyc_GI2W_3695_MONOMER
   KEGG R00944

16. Formate:tetrahydrofolate ligase (ADP-forming), EC 3.5.4.9, 6.3.4.3
   ATP + formate + (6S)-5,6,7,8-tetrahydrofolate <=> 10-formyltetrahydrofolate(2-) + ADP + phosphate  (intracellular)
   Genes: Tpau_3304 or Tpau_3305
   KEGG R00943

17. 5,10-Methenyltetrahydrofolate 5-hydrolase (decyclizing), EC 3.5.4.9, 6.3.4.3
   H2O + (6R)-5,10-methenyltetrahydrofolate <=> H(+) + 10-formyltetrahydrofolate(2-)  (intracellular)
   Genes: Tpau_0941 or Tpau_1907 or MetaCyc_GI2W_949_MONOMER
   KEGG R01655

18. 10-Formyltetrahydrofolate:L-methionyl-tRNA N-formyltransferase, EC 2.1.2.9
   (6S)-5,6,7,8-tetrahydrofolate + N-formylmethionyl-tRNA(fMet) <=> 10-formyltetrahydrofolate(2-) + Met-tRNA(Met)  (intracellular)
   Genes: Tpau_2567 or Tpau_3690
   KEGG R03940

19. R04326, EC 2.1.2.2
   H2O + N(1)-(5-phospho-D-ribosyl)glycinamide(1-) + (6R)-5,10-methenyltetrahydrofolate <=> 2 H(+) + N(2)-formyl-N(1)-(5-phospho-D-ribosyl)glycinamide(2-) + (6S)-5,6,7,8-tetrahydrofolate  (intracellular)
   Genes: Tpau_3305
   KEGG R04326

20. 5,6,7,8-tetrahydrofolate:NAD+ oxidoreductase, EC 1.5.1.3
   2 H(+) + 2 NADH(2-) + folate <=> (6S)-5,6,7,8-tetrahydrofolate + 2 NAD(+)  (intracellular)
   Genes: Tpau_1761
   KEGG R00937

21. 5,10-methylenetetrahydrofolate:NAD+ oxidoreductase, EC 1.5.1.15, 1.5.1.5
   (6R)-5,10-methylenetetrahydrofolate + NAD(+) <=> NADH(2-) + (6R)-5,10-methenyltetrahydrofolate  (intracellular)
   Genes: Tpau_0941 or Tpau_1907 or MetaCyc_GI2W_949_MONOMER
   KEGG R01218

22. 5,10-methylenetetrahydrofolate:NADP+ oxidoreductase, EC 1.5.1.5
   (6R)-5,10-methylenetetrahydrofolate + NADP(+) <=> (6R)-5,10-methenyltetrahydrofolate + NADPH  (intracellular)
   Genes: Tpau_0941 or Tpau_1907 or MetaCyc_GI2W_949_MONOMER or MetaCyc_GI2W_1922_MONOMER
   KEGG R01220

23. S-Aminomethyldihydrolipoylprotein:(6S)-tetrahydrofolate aminomethyltransferase (ammonia-forming), EC 2.1.2.10
   H2O + (6R)-5,10-methenyltetrahydrofolate <=> H(+) + 5-Formyltetrahydrofolate  (intracellular)
   Genes: Tpau_1523
   KEGG R02300

24. 5,6,7,8-tetrahydrofolate:NADP+ oxidoreductase, EC 1.5.1.3
   2 H(+) + 2 NADPH + folate <=> 2 NADP(+) + (6S)-5,6,7,8-tetrahydrofolate  (intracellular)
   Genes: Tpau_1761
   KEGG R00940

25. 5,10-Methylenetetrahydrofolate:D-alanine 2-hydroxymethyltransferase, EC 2.1.2.7
   D-alanine zwitterion + (6R)-5,10-methylenetetrahydrofolate + H2O <=> 2-methylserine zwitterion + (6S)-5,6,7,8-tetrahydrofolate  (intracellular)
   Genes: Tpau_1523 or Tpau_3130
   KEGG R01225

Subsystem: One carbon pool by folate